Eggerthella lenta DSM 11767 (maitevs/proyecto_redes): beta-Alanine metabolism
Organism: Eggerthella lenta
4 reactions and 6 genes.
The model file names no subsystems; reactions are grouped by the subsystem or pathway that their identifiers have in BiGG, VMH, KEGG or MetaCyc, so a group may be only a fragment of its pathway.

- Beta-Aminopropion aldehyde + H2O + NAD+ -> Beta-alanine + 2 H+ + NADH in the cytosol. Beta-Aminopropion Aldehyde:NAD+ Oxidoreductase, encoded by Eggerthella_lenta_DSM11767_CDS_693_CDS or Eggerthella_lenta_DSM11767_CDS_693.
- H2O + N-Acetyl-beta-alanine <-> Acetate + Beta-alanine in the cytosol. N-Acetyl-beta-alanine amidohydrolase, encoded by Eggerthella_lenta_DSM11767_CDS_1281_CDS or Eggerthella_lenta_DSM11767_CDS_1281.
- 4-Aminobutanal + H2O + NADP+ <-> 4-Aminobutanoate + 2 H+ + NADPH in the cytosol. 4-Aminobutyraldehyde:nad[c]+ oxidoreductase, encoded by Eggerthella_lenta_DSM11767_CDS_693 or Eggerthella_lenta_DSM11767_CDS_693_CDS.
- Beta-Alanyl-CoA <-> Ammonium + Acryloyl-CoA(4-) in the cytosol. Beta-Alanyl-CoA cmmonia-lyase, encoded by Eggerthella_lenta_DSM11767_CDS_845 or Eggerthella_lenta_DSM11767_CDS_845_CDS.

Genes: Eggerthella_lenta_DSM11767_CDS_693_CDS, Eggerthella_lenta_DSM11767_CDS_693, Eggerthella_lenta_DSM11767_CDS_845, Eggerthella_lenta_DSM11767_CDS_845_CDS, Eggerthella_lenta_DSM11767_CDS_1281_CDS, Eggerthella_lenta_DSM11767_CDS_1281